One subsystem of The Consensus Genome-Scale Metabolic Model of Yeast (hongzhonglu/digital_cell_course), a genome-scale metabolic model of Saccharomyces cerevisiae S288C: 8 reactions and 8 genes.

- H+ + indole-3-pyruvate -> carbon dioxide + indol-3-ylacetaldehyde in the cytoplasm. indole-3-pyruvate decarboxylase (EC 4.1.1.-, 4.1.1.1, 4.1.1.43, 4.1.1.74), encoded by PDC6 [YGR087C] or PDC1 [YLR044C] or PDC5 [YLR134W]. PMID 12902239.
- L-tryptophan + oxygen -> N-formyl-L-kynurenine in the cytoplasm. L-tryptophan:oxygen 2,3-oxidoreductase (decyclizing) (EC 1.13.11.52), encoded by BNA2 [YJR078W]. PMID 12062417.
- H2O + N-formyl-L-kynurenine -> formate + H+ + L-kynurenine in the cytoplasm. N-formyl-L-kynurenine amidohydrolase (EC 3.5.1.9), encoded by BNA7 [YDR428C]. PMID 18205391.
- H+ + L-kynurenine + NADPH + oxygen -> 3-hydroxy-L-kynurenine + H2O + NADP(+) in the cytoplasm. kynurenine 3-monooxygenase (EC 1.14.13.9), encoded by BNA4 [YBL098W]. PMID 12062417.
- 3-hydroxy-L-kynurenine + H2O -> 3-hydroxyanthranilate + H+ + L-alanine in the cytoplasm. 3-hydroxy-L-kynurenine hydrolase (EC 3.7.1.3), encoded by BNA5 [YLR231C]. model.S(601,40) curated (PR #222)
- 3-hydroxyanthranilate + oxygen -> 2-amino-3-carboxymuconate-6-semialdehyde in the cytoplasm. 3-hydroxyanthranilate 3,4-dioxygenase (EC 1.13.11.6), encoded by BNA1 [YJR025C]. PMID 9539135. KEGG ID curated (PR #220) | model.S(601,42) curated (PR #222)
- 2-amino-3-carboxymuconate-6-semialdehyde -> H+ + H2O + quinolinate in the cytoplasm. spontaneous 2-amino-3-carboxymuconate-6-semialdehyde to quinolinate, no gene assigned. PMID 18205391. model.S(601,849) curated (PR #222)
- 2 H+ + NADPH + kynurenic acid -> H2O + NADP(+) + quinaldic acid in the cytoplasm. spontaneous kynurenic acid to quinaldic acid, no gene assigned. PMID 18205391. MetaNetX ID curated (PR #220) | KEGG ID curated (PR #220) | model.S(951,848) curated (PR #222) | model.S(955,848) curated (PR #222) | model.S(610,848) curated (PR #222) | model.S(601,848) curated (PR #222)

Genes: BNA5, BNA1, PDC6, PDC1, PDC5, BNA4, BNA2, BNA7

Subsystem: Tryptophan metabolism